BiGGr 562_46747: Transport, Inner Membrane (part 1 of 2)
Organism: Escherichia coli (genome 562.46747)
301 reactions and 265 genes.
The model file names no subsystems; reactions are grouped by the subsystem or pathway that their identifiers have in BiGG, VMH, KEGG or MetaCyc, so a group may be only a fragment of its pathway.

1. sucrose transport via PEP:Pyr  (periplasm)
   phosphonatoenolpyruvate [cytosol] + sucrose [periplasm] => pyruvate [cytosol] + sucrose 6(F)-phosphate(2-) [cytosol]
   Genes: ELIBEJHI_01414 and ELIBEJHI_01416 and ELIBEJHI_01415 and ELIBEJHI_01403

2. pyruvate reversible transport via proton symport (periplasm)
   hydron [periplasm] + pyruvate [periplasm] <=> hydron [cytosol] + pyruvate [cytosol]

3. 2-oxoglutarate reversible transport via symport (periplasm)
   2-oxoglutarate(2-) [periplasm] + hydron [periplasm] <=> 2-oxoglutarate(2-) [cytosol] + hydron [cytosol]
   Genes: ELIBEJHI_01246

4. L-tryptophan reversible transport via proton symport (periplasm)
   hydron [periplasm] + L-tryptophan zwitterion [periplasm] <=> hydron [cytosol] + L-tryptophan zwitterion [cytosol]
   Genes: ELIBEJHI_00652 or ELIBEJHI_00035 or ELIBEJHI_04648

5. L-tyrosine reversible transport via proton symport (periplasm)
   hydron [periplasm] + L-tyrosine [periplasm] <=> hydron [cytosol] + L-tyrosine [cytosol]
   Genes: ELIBEJHI_02088 or ELIBEJHI_04648

6. L-arabinose transport via proton symport (periplasm)
   aldehydo-L-arabinose [periplasm] + hydron [periplasm] <=> aldehydo-L-arabinose [cytosol] + hydron [cytosol]
   Genes: ELIBEJHI_00988

7. L-arabinose transport via proton antiport (periplasm)
   aldehydo-L-arabinose [cytosol] + hydron [periplasm] => aldehydo-L-arabinose [periplasm] + hydron [cytosol]
   Genes: ELIBEJHI_02575

8. L-arabinose transport via ABC system (periplasm), EC 3.6.3.17
   aldehydo-L-arabinose [periplasm] + ATP(4-) [cytosol] + H2O [cytosol] => ADP(3-) [cytosol] + aldehydo-L-arabinose [cytosol] + hydron [cytosol] + phosphate [cytosol]
   Genes: ELIBEJHI_02097 and ELIBEJHI_02094 and ELIBEJHI_02095

9. adenine transport via proton symport (reversible) (periplasm)
   adenine [periplasm] + hydron [periplasm] <=> adenine [cytosol] + hydron [cytosol]
   Genes: ELIBEJHI_00144 or ELIBEJHI_00030 or ELIBEJHI_00079

10. allantoin transport in via proton symport (periplasm)
   1-(5-hydroxy-2-oxo-2,3-dihydroimidazol-4-yl)urea [periplasm] + hydron [periplasm] <=> 1-(5-hydroxy-2-oxo-2,3-dihydroimidazol-4-yl)urea [cytosol] + hydron [cytosol]
   Genes: ELIBEJHI_04196

11. L-asparagine reversible transport via proton symport (periplasm)
   L-asparagine [periplasm] + hydron [periplasm] <=> L-asparagine [cytosol] + hydron [cytosol]
   Genes: ELIBEJHI_02657

12. L-fucose transport via proton symport (periplasm)
   alpha-L-fucose [periplasm] + hydron [periplasm] <=> alpha-L-fucose [cytosol] + hydron [cytosol]
   Genes: ELIBEJHI_01029

13. D-galactarte transport via proton symport, reversible (periplasm)
   galactarate(2-) [periplasm] + hydron [periplasm] <=> galactarate(2-) [cytosol] + hydron [cytosol]
   Genes: ELIBEJHI_01041 or ELIBEJHI_00692

14. acetate reversible transport via proton symport (periplasm)
   acetate [periplasm] + hydron [periplasm] <=> acetate [cytosol] + hydron [cytosol]
   Genes: ELIBEJHI_04749

15. 2-dehydro-3-deoxy-D-gluconate transport via proton symport, reversible (periplasm)
   2-dehydro-3-deoxy-D-gluconate [periplasm] + hydron [periplasm] <=> 2-dehydro-3-deoxy-D-gluconate [cytosol] + hydron [cytosol]
   Genes: ELIBEJHI_05251

16. L-carnitine outward transport (H+ antiport)
   (R)-carnitine [periplasm] + hydron [periplasm] <=> (R)-carnitine [cytosol] + hydron [cytosol]
   Genes: ELIBEJHI_05032

17. D-carnitine outward transport (H+ antiport)
   (S)-carnitine [periplasm] + hydron [periplasm] <=> (S)-carnitine [cytosol] + hydron [cytosol]
   Genes: ELIBEJHI_05032

18. L-carnitine/D-carnitine antiporter (periplasm)
   (S)-carnitine [cytosol] + (R)-carnitine [periplasm] => (S)-carnitine [periplasm] + (R)-carnitine [cytosol]
   Genes: ELIBEJHI_04718

19. D-carnitine transport via ABC system (periplasm)
   ATP(4-) [cytosol] + (S)-carnitine [periplasm] + H2O [cytosol] => ADP(3-) [cytosol] + (S)-carnitine [cytosol] + hydron [cytosol] + phosphate [cytosol]
   Genes: ELIBEJHI_01155 and ELIBEJHI_01157 and ELIBEJHI_01156

20. cronobetaine outward transport (H+ antiport)
   (E)-4-(trimethylammonio)but-2-enoate [periplasm] + hydron [periplasm] <=> (E)-4-(trimethylammonio)but-2-enoate [cytosol] + hydron [cytosol]
   Genes: ELIBEJHI_05032

21. phenylacetaldehyde reversible transport via proton symport (periplasm)
   hydron [periplasm] + phenylacetaldehyde [periplasm] <=> hydron [cytosol] + phenylacetaldehyde [cytosol]

22. L-lactate reversible transport via proton symport (periplasm)
   hydron [periplasm] + (S)-lactate [periplasm] <=> hydron [cytosol] + (S)-lactate [cytosol]
   Genes: ELIBEJHI_00193

23. Indole transport via proton symport, irreversible (periplasm)
   hydron [cytosol] + 3H-indole [cytosol] => hydron [periplasm] + 3H-indole [periplasm]
   Genes: ELIBEJHI_00554 and ELIBEJHI_00556 and ELIBEJHI_00773

24. succinate transport via proton symport (2 H) (periplasm)
   2 hydron [periplasm] + succinate(2-) [periplasm] => 2 hydron [cytosol] + succinate(2-) [cytosol]
   Genes: ELIBEJHI_00272 or ELIBEJHI_04749

25. L-proline reversible transport via proton symport (periplasm)
   hydron [periplasm] + L-proline [periplasm] <=> hydron [cytosol] + L-proline [cytosol]
   Genes: ELIBEJHI_05032 or ELIBEJHI_04314

26. D-fructuronate transport via proton symport, reversible (periplasm)
   D-fructofuranuronate [periplasm] + hydron [periplasm] <=> D-fructofuranuronate [cytosol] + hydron [cytosol]
   Genes: ELIBEJHI_04844

27. D-glycerate transport via proton symport, reversible (periplasm)
   D-glycerate [periplasm] + hydron [periplasm] <=> D-glycerate [cytosol] + hydron [cytosol]
   Genes: ELIBEJHI_00692 or ELIBEJHI_01041

28. L-glutamate transport via proton symport, reversible (periplasm)
   L-glutamate(1-) [periplasm] + hydron [periplasm] <=> L-glutamate(1-) [cytosol] + hydron [cytosol]
   Genes: ELIBEJHI_05068

29. 4-aminobutyrate/glutamate antiport (periplasm)
   gamma-aminobutyric acid [cytosol] + L-glutamate(1-) [periplasm] <=> gamma-aminobutyric acid [periplasm] + L-glutamate(1-) [cytosol]
   Genes: ELIBEJHI_02612

30. 4-aminobutyrate transport in via proton symport (periplasm)
   gamma-aminobutyric acid [periplasm] + hydron [periplasm] => gamma-aminobutyric acid [cytosol] + hydron [cytosol]
   Genes: ELIBEJHI_01173

31. 3-hydroxycinnamic acid transport via proton symport, reversible (periplasm)
   trans-3-coumarate [periplasm] + hydron [periplasm] <=> trans-3-coumarate [cytosol] + hydron [cytosol]
   Genes: ELIBEJHI_04359

32. L-histidine reversible transport via proton symport (periplasm)
   hydron [periplasm] + L-histidine zwitterion [periplasm] <=> hydron [cytosol] + L-histidine zwitterion [cytosol]
   Genes: ELIBEJHI_04648

33. D-galacturonate transport via proton symport, reversible (periplasm)
   aldehydo-D-galacturonate [periplasm] + hydron [periplasm] <=> aldehydo-D-galacturonate [cytosol] + hydron [cytosol]
   Genes: ELIBEJHI_00721

34. D-gluconate transport via proton symport, reversible (periplasm)
   D-gluconate [periplasm] + hydron [periplasm] <=> D-gluconate [cytosol] + hydron [cytosol]
   Genes: ELIBEJHI_04844 or ELIBEJHI_00398 or ELIBEJHI_00425

35. D-glucarate transport via proton symport, reversible (periplasm)
   D-glucarate(2-) [periplasm] + hydron [periplasm] <=> D-glucarate(2-) [cytosol] + hydron [cytosol]
   Genes: ELIBEJHI_00692 or ELIBEJHI_01041

36. 3-phenylpropionate transport via proton symport, reversible (periplasm)
   hydron [periplasm] + 3-phenylpropionate [periplasm] <=> hydron [cytosol] + 3-phenylpropionate [cytosol]
   Genes: ELIBEJHI_01298

37. D-glucuronate transport via proton symport, reversible (periplasm)
   D-glucopyranuronate [periplasm] + hydron [periplasm] <=> D-glucopyranuronate [cytosol] + hydron [cytosol]
   Genes: ELIBEJHI_05251 or ELIBEJHI_00721

38. glycolate transport via proton symport, reversible (periplasm)
   glycolate [periplasm] + hydron [periplasm] <=> glycolate [cytosol] + hydron [cytosol]
   Genes: ELIBEJHI_00193

39. 3-(3-hydroxyphenyl)propionate transport via proton symport, reversible (periplasm)
   3-(3-hydroxyphenyl)propanoate [periplasm] + hydron [periplasm] <=> 3-(3-hydroxyphenyl)propanoate [cytosol] + hydron [cytosol]
   Genes: ELIBEJHI_04359

40. D-lactate transport via proton symport (periplasm)
   hydron [periplasm] + (R)-lactate [periplasm] <=> hydron [cytosol] + (R)-lactate [cytosol]
   Genes: ELIBEJHI_00193

41. L-phenylalanine reversible transport via proton symport (periplasm)
   hydron [periplasm] + L-phenylalanine zwitterion [periplasm] <=> hydron [cytosol] + L-phenylalanine zwitterion [cytosol]
   Genes: ELIBEJHI_04152 or ELIBEJHI_04648

42. 5-Methylthio-D-ribose transport via proton symport (periplasm)
   S-methyl-5-thio-D-ribofuranose [cytosol] + hydron [cytosol] => S-methyl-5-thio-D-ribofuranose [periplasm] + hydron [periplasm]

43. thymidine transport in via proton symport (periplasm)
   hydron [periplasm] + thymidine [periplasm] => hydron [cytosol] + thymidine [cytosol]
   Genes: ELIBEJHI_00845 or ELIBEJHI_01438

44. 3-hydroxypropionate transport via proton symport (periplasm)
   3-hydroxypropionate [cytosol] + hydron [cytosol] => 3-hydroxypropionate [periplasm] + hydron [periplasm]

45. D-xylose transport in via proton symport (periplasm)
   hydron [periplasm] + D-xylopyranose [periplasm] => hydron [cytosol] + D-xylopyranose [cytosol]
   Genes: ELIBEJHI_05115

46. p-aminobenzoyl glutamate:H+ symporter
   N-(4-aminobenzoyl)-L-glutamate [periplasm] + hydron [periplasm] <=> N-(4-aminobenzoyl)-L-glutamate [cytosol] + hydron [cytosol]
   Genes: ELIBEJHI_02796

47. Xanthosine transport via proton symport (periplasm)
   hydron [periplasm] + xanthosine [periplasm] <=> hydron [cytosol] + xanthosine [cytosol]
   Genes: GAP

48. acetoacetate transport via proton symport  (periplasm)
   acetoacetate [periplasm] + hydron [periplasm] <=> acetoacetate [cytosol] + hydron [cytosol]
   Genes: GAP

49. Butyrate transport via proton symport, reversible (periplasm)
   butyrate [periplasm] + hydron [periplasm] <=> butyrate [cytosol] + hydron [cytosol]
   Genes: GAP

50. L-idonate transport via proton symport, reversible (periplasm), EC 3.6.3
   hydron [periplasm] + L-idonate [periplasm] <=> hydron [cytosol] + L-idonate [cytosol]
   Genes: GAP

51. hexanoate transport via proton symport, reversible (periplasm)
   hydron [periplasm] + hexanoate [periplasm] <=> hydron [cytosol] + hexanoate [cytosol]
   Genes: GAP

52. 5-Dehydro-D-gluconate transport via proton symport, reversible (periplasm)
   5-dehydro-D-gluconate [periplasm] + hydron [periplasm] <=> 5-dehydro-D-gluconate [cytosol] + hydron [cytosol]
   Genes: GAP

53. N-acetylneuraminate proton symport (periplasm)
   N-acetyl-beta-neuraminate [periplasm] + hydron [periplasm] => N-acetyl-beta-neuraminate [cytosol] + hydron [cytosol]
   Genes: ELIBEJHI_00595

54. adenosine transport in via proton symport (periplasm)
   adenosine [periplasm] + hydron [periplasm] => adenosine [cytosol] + hydron [cytosol]
   Genes: ELIBEJHI_00845 or ELIBEJHI_01438

55. L-aspartate transport in via proton symport (periplasm)
   L-aspartate(1-) [periplasm] + hydron [periplasm] => L-aspartate(1-) [cytosol] + hydron [cytosol]
   Genes: ELIBEJHI_05068

56. succinate:aspartate antiporter (periplasm)
   L-aspartate(1-) [periplasm] + succinate(2-) [cytosol] <=> L-aspartate(1-) [cytosol] + succinate(2-) [periplasm]
   Genes: ELIBEJHI_05003 or ELIBEJHI_05019 or ELIBEJHI_04104

57. L-aspartate uptake via facillitated diffusion
   L-aspartate(1-) [periplasm] <=> L-aspartate(1-) [cytosol]
   Genes: ELIBEJHI_03006

58. succinate:fumarate antiporter (periplasm)
   fumarate(2-) [periplasm] + succinate(2-) [cytosol] <=> fumarate(2-) [cytosol] + succinate(2-) [periplasm]
   Genes: ELIBEJHI_05019 or ELIBEJHI_04104 or ELIBEJHI_05003

59. fumarate transport via diffusion in (periplasm)
   fumarate(2-) [periplasm] <=> fumarate(2-) [cytosol]
   Genes: ELIBEJHI_03006

60. Tartrate/succinate antiporter (periplasm)
   succinate(2-) [cytosol] + L-tartrate(2-) [periplasm] <=> succinate(2-) [periplasm] + L-tartrate(2-) [cytosol]
   Genes: ELIBEJHI_00751

61. Succintate transport via proton symport (3 H) (periplasm)
   3 hydron [periplasm] + succinate(2-) [periplasm] => 3 hydron [cytosol] + succinate(2-) [cytosol]
   Genes: ELIBEJHI_05019 or ELIBEJHI_05003

62. Citrate transport via succinate antiport (periplasm)
   citrate(3-) [periplasm] + succinate(2-) [cytosol] => citrate(3-) [cytosol] + succinate(2-) [periplasm]
   Genes: ELIBEJHI_04113

63. citrate transport out via proton antiport (periplasm)
   citrate(3-) [cytosol] + hydron [periplasm] => citrate(3-) [periplasm] + hydron [cytosol]

64. succinate:malate antiporter (periplasm)
   (S)-malate(2-) [periplasm] + succinate(2-) [cytosol] <=> (S)-malate(2-) [cytosol] + succinate(2-) [periplasm]
   Genes: ELIBEJHI_05003 or ELIBEJHI_05019 or ELIBEJHI_04104

65. L-malate transport out via proton antiport (periplasm)
   hydron [periplasm] + (S)-malate(2-) [cytosol] => hydron [cytosol] + (S)-malate(2-) [periplasm]

66. Malate transport via proton symport (2 H) (periplasm)
   2 hydron [periplasm] + (S)-malate(2-) [periplasm] => 2 hydron [cytosol] + (S)-malate(2-) [cytosol]
   Genes: ELIBEJHI_00272

67. Malate transport via proton symport (3 H) (periplasm)
   3 hydron [periplasm] + (S)-malate(2-) [periplasm] => 3 hydron [cytosol] + (S)-malate(2-) [cytosol]
   Genes: ELIBEJHI_05019 or ELIBEJHI_05003

68. succinate:D-tartrate antiporter (periplasm)
   succinate(2-) [cytosol] + D-tartrate(2-) [periplasm] <=> succinate(2-) [periplasm] + D-tartrate(2-) [cytosol]
   Genes: ELIBEJHI_05019

69. succinate transport via diffusion in (periplasm)
   succinate(2-) [periplasm] <=> succinate(2-) [cytosol]
   Genes: ELIBEJHI_03006

70. Aspartate transport via proton symport (2 H) (periplasm)
   L-aspartate(1-) [periplasm] + 2 hydron [periplasm] => L-aspartate(1-) [cytosol] + 2 hydron [cytosol]
   Genes: ELIBEJHI_00272

71. L-asparate transport via proton symport (3 H) (periplasm)
   L-aspartate(1-) [periplasm] + 3 hydron [periplasm] => L-aspartate(1-) [cytosol] + 3 hydron [cytosol]
   Genes: ELIBEJHI_05003 or ELIBEJHI_05019

72. deoxyguanosine transport in via proton symport (periplasm)
   2'-deoxyguanosine [periplasm] + hydron [periplasm] => 2'-deoxyguanosine [cytosol] + hydron [cytosol]
   Genes: ELIBEJHI_00845

73. deoxyinosine transport in via proton symport (periplasm)
   2'-deoxyinosine [periplasm] + hydron [periplasm] => 2'-deoxyinosine [cytosol] + hydron [cytosol]
   Genes: ELIBEJHI_00845

74. deoxyuridine transport in via proton symport (periplasm)
   2'-deoxyuridine [periplasm] + hydron [periplasm] => 2'-deoxyuridine [cytosol] + hydron [cytosol]
   Genes: ELIBEJHI_01438 or ELIBEJHI_00845

75. D-galactose transport in via proton symport (periplasm)
   alpha-D-galactose [periplasm] + hydron [periplasm] => alpha-D-galactose [cytosol] + hydron [cytosol]
   Genes: ELIBEJHI_00866

76. Fumarate transport via proton symport (2 H) (periplasm)
   fumarate(2-) [periplasm] + 2 hydron [periplasm] => fumarate(2-) [cytosol] + 2 hydron [cytosol]
   Genes: ELIBEJHI_00272

77. Fumarate transport via proton symport (3 H) (periplasm)
   fumarate(2-) [periplasm] + 3 hydron [periplasm] => fumarate(2-) [cytosol] + 3 hydron [cytosol]
   Genes: ELIBEJHI_05003 or ELIBEJHI_05019 or ELIBEJHI_04104

78. cytosine transport in via proton symport (periplasm)
   cytosine [periplasm] + hydron [periplasm] => cytosine [cytosol] + hydron [cytosol]
   Genes: ELIBEJHI_04378

79. Cyanate transport via proton symport (periplasm)
   cyanate [periplasm] + hydron [periplasm] => cyanate [cytosol] + hydron [cytosol]
   Genes: ELIBEJHI_04373

80. cytidine transport in via proton symport (periplasm)
   cytidine [periplasm] + hydron [periplasm] => cytidine [cytosol] + hydron [cytosol]
   Genes: ELIBEJHI_01438 or ELIBEJHI_00845

81. deoxyadenosine transport in via proton symport (periplasm)
   2'-deoxyadenosine [periplasm] + hydron [periplasm] => 2'-deoxyadenosine [cytosol] + hydron [cytosol]
   Genes: ELIBEJHI_01438 or ELIBEJHI_00845

82. deoxycytidine transport in via proton symport (periplasm)
   2'-deoxycytidine [periplasm] + hydron [periplasm] => 2'-deoxycytidine [cytosol] + hydron [cytosol]
   Genes: ELIBEJHI_01438 or ELIBEJHI_00845

83. Lysine/Cadaverine antiporter (periplasm)
   cadaverine(2+) [cytosol] + hydron [periplasm] + L-lysinium(1+) [periplasm] => cadaverine(2+) [periplasm] + hydron [cytosol] + L-lysinium(1+) [cytosol]
   Genes: ELIBEJHI_05009

84. L-lysine transport out via proton antiport (cytoplasm to periplasm)
   hydron [periplasm] + L-lysinium(1+) [cytosol] => hydron [cytosol] + L-lysinium(1+) [periplasm]
   Genes: ELIBEJHI_00889 or ELIBEJHI_03794

85. L-lysine transport via ABC system (periplasm), EC 3.6.3.21
   ATP(4-) [cytosol] + H2O [cytosol] + L-lysinium(1+) [periplasm] => ADP(3-) [cytosol] + hydron [cytosol] + L-lysinium(1+) [cytosol] + phosphate [cytosol]
   Genes: ELIBEJHI_01519 and ELIBEJHI_01521 and ELIBEJHI_01517 and ELIBEJHI_01520

86. L-lysine transport in via proton symport (periplasm)
   hydron [periplasm] + L-lysinium(1+) [periplasm] => hydron [cytosol] + L-lysinium(1+) [cytosol]
   Genes: ELIBEJHI_01668

87. enterochelin transport (secretion)
   enterobactin [cytosol] + hydron [periplasm] => enterobactin [periplasm] + hydron [cytosol]
   Genes: ELIBEJHI_04135

88. putrescine transport in via proton symport
   hydron [periplasm] + 1,4-butanediammonium [periplasm] => hydron [cytosol] + 1,4-butanediammonium [cytosol]
   Genes: ELIBEJHI_04039 or ELIBEJHI_02840 or ELIBEJHI_01891

89. putrescine/ornithine antiporter (periplasm)
   L-ornithinium(1+) [cytosol] + 1,4-butanediammonium [periplasm] <=> L-ornithinium(1+) [periplasm] + 1,4-butanediammonium [cytosol]
   Genes: ELIBEJHI_04039

90. ornithine transport via ABC system (periplasm), EC 3.6.3.21
   ATP(4-) [cytosol] + H2O [cytosol] + L-ornithinium(1+) [periplasm] => ADP(3-) [cytosol] + hydron [cytosol] + L-ornithinium(1+) [cytosol] + phosphate [cytosol]
   Genes: ELIBEJHI_01520 and ELIBEJHI_01519 and ELIBEJHI_01521 and ELIBEJHI_01517

91. arginine/ornithine antiporter (periplasm)
   L-argininium(1+) [periplasm] + L-ornithinium(1+) [cytosol] <=> L-argininium(1+) [cytosol] + L-ornithinium(1+) [periplasm]
   Genes: ELIBEJHI_02399

92. Arginine/agmatine antiport (periplasm)
   agmatinium(2+) [cytosol] + L-argininium(1+) [periplasm] <=> agmatinium(2+) [periplasm] + L-argininium(1+) [cytosol]
   Genes: ELIBEJHI_05027

93. L-arginine transport out via proton antiport (cytoplasm to periplasm)
   L-argininium(1+) [cytosol] + hydron [periplasm] => L-argininium(1+) [periplasm] + hydron [cytosol]
   Genes: ELIBEJHI_00889

94. L-arginine transport via ABC system (periplasm), EC 3.6.3.21
   L-argininium(1+) [periplasm] + ATP(4-) [cytosol] + H2O [cytosol] => ADP(3-) [cytosol] + L-argininium(1+) [cytosol] + hydron [cytosol] + phosphate [cytosol]
   Genes: (ELIBEJHI_01519 and ELIBEJHI_01521 and ELIBEJHI_01517 and ELIBEJHI_01520) or (ELIBEJHI_03806 and ELIBEJHI_03811 and ELIBEJHI_03807 and ELIBEJHI_03808 and ELIBEJHI_03809)

95. Lipoate transport via proton symport (periplasm)
   hydron [periplasm] + (R)-lipoic acid [periplasm] => hydron [cytosol] + (R)-lipoic acid [cytosol]

96. shikimate transport in via proton symport (periplasm)
   hydron [periplasm] + shikimate [periplasm] => hydron [cytosol] + shikimate [cytosol]
   Genes: ELIBEJHI_01930

97. melibiose transport in via symport (periplasm)
   hydron [periplasm] + melibiose [periplasm] => hydron [cytosol] + melibiose [cytosol]
   Genes: ELIBEJHI_05022 or ELIBEJHI_04371

98. melibiose transport in via antiport (periplasm)
   hydron [periplasm] + melibiose [cytosol] => hydron [cytosol] + melibiose [periplasm]
   Genes: ELIBEJHI_02575

99. L-rhamnose transport via proton symport (periplasm)
   hydron [periplasm] + L-rhamnopyranose [periplasm] => hydron [cytosol] + L-rhamnopyranose [cytosol]
   Genes: ELIBEJHI_05254

100. inosine transport in via proton symport (periplasm)
   hydron [periplasm] + inosine [periplasm] => hydron [cytosol] + inosine [cytosol]
   Genes: ELIBEJHI_00845 or ELIBEJHI_01438

101. inosine transport out via proton antiport (perisplasm)
   hydron [periplasm] + inosine [cytosol] => hydron [cytosol] + inosine [periplasm]
   Genes: ELIBEJHI_00084

102. L-Lyxose transport via proton symport (periplasm)
   hydron [periplasm] + L-lyxopyranose [periplasm] => hydron [cytosol] + L-lyxopyranose [cytosol]
   Genes: ELIBEJHI_05254

103. Lactose transport via proton aniport (periplasm)
   hydron [periplasm] + lactose [cytosol] => hydron [cytosol] + lactose [periplasm]
   Genes: ELIBEJHI_02575 or ELIBEJHI_01654

104. Lactose transport via proton symport (periplasm)
   hydron [periplasm] + lactose [periplasm] => hydron [cytosol] + lactose [cytosol]
   Genes: ELIBEJHI_04371

105. D-glucose transport in via proton symport (periplasm)
   D-glucopyranose [periplasm] + hydron [periplasm] => D-glucopyranose [cytosol] + hydron [cytosol]
   Genes: ELIBEJHI_00866

106. xanthine transport in via proton symport (periplasm)
   hydron [periplasm] + 7H-xanthine [periplasm] => hydron [cytosol] + 7H-xanthine [cytosol]
   Genes: ELIBEJHI_00928 or ELIBEJHI_00144 or ELIBEJHI_00923

107. xanthine reversible transport (periplasm)
   7H-xanthine [periplasm] <=> 7H-xanthine [cytosol]

108. guanine transport in via proton symport (periplasm)
   guanine [periplasm] + hydron [periplasm] => guanine [cytosol] + hydron [cytosol]
   Genes: ELIBEJHI_00144

109. Guanine transport via diffusion (periplasm)
   guanine [periplasm] <=> guanine [cytosol]
   Genes: ELIBEJHI_00926 or ELIBEJHI_05081

110. formate transport via proton symport (uptake only, periplasm)
   formate [periplasm] + hydron [periplasm] => formate [cytosol] + hydron [cytosol]
   Genes: ELIBEJHI_03766 or ELIBEJHI_01347

111. formate transport via diffusion (cytoplasm to periplasm)
   formate [cytosol] => formate [periplasm]
   Genes: ELIBEJHI_03766 or ELIBEJHI_01347

112. manganese (Mn+2) transport in via proton symport (periplasm)
   hydron [periplasm] + manganese(2+) [periplasm] => hydron [cytosol] + manganese(2+) [cytosol]
   Genes: ELIBEJHI_01439

113. L-homoserineserine efflux via proton symport
   hydron [periplasm] + L-homoserine [cytosol] => hydron [cytosol] + L-homoserine [periplasm]
   Genes: ELIBEJHI_03865 or ELIBEJHI_05342

114. uracil transport in via proton symport (periplasm)
   hydron [periplasm] + uracil [periplasm] => hydron [cytosol] + uracil [cytosol]
   Genes: ELIBEJHI_01342 or ELIBEJHI_03434

115. uracil export via facillitated diffusion (periplasm)
   uracil [cytosol] => uracil [periplasm]

116. guanosine transport in via proton symport (periplasm)
   guanosine [periplasm] + hydron [periplasm] => guanosine [cytosol] + hydron [cytosol]
   Genes: ELIBEJHI_00845

117. guanosine transport out via proton antiport (periplasm)
   guanosine [cytosol] + hydron [periplasm] => guanosine [periplasm] + hydron [cytosol]
   Genes: ELIBEJHI_00084

118. Glycine betaine transport via proton symport (periplasm)
   glycine betaine [periplasm] + hydron [periplasm] => glycine betaine [cytosol] + hydron [cytosol]
   Genes: ELIBEJHI_02195 or ELIBEJHI_05032

119. Glycine betaine transport via proton antiport (periplasm)
   glycine betaine [cytosol] + hydron [periplasm] => glycine betaine [periplasm] + hydron [cytosol]
   Genes: ELIBEJHI_03098

120. Glycine betaine transport via ABC system (periplasm)
   ATP(4-) [cytosol] + glycine betaine [periplasm] + H2O [cytosol] => ADP(3-) [cytosol] + glycine betaine [cytosol] + hydron [cytosol] + phosphate [cytosol]
   Genes: (ELIBEJHI_01698 and ELIBEJHI_01700 and ELIBEJHI_01699 and ELIBEJHI_01701) or (ELIBEJHI_01157 and ELIBEJHI_01155 and ELIBEJHI_01156)

121. D-serine transport in via proton symport (periplasm)
   hydron [periplasm] + D-serine [periplasm] => hydron [cytosol] + D-serine [cytosol]
   Genes: ELIBEJHI_04932

122. L-threonine efflux transport via proton antiport (periplasm)
   hydron [periplasm] + L-threonine zwitterion [cytosol] => hydron [cytosol] + L-threonine zwitterion [periplasm]
   Genes: ELIBEJHI_03865 or ELIBEJHI_05343

123. L-threonine transport via ABC system (periplasm)
   ATP(4-) [cytosol] + H2O [cytosol] + L-threonine zwitterion [periplasm] => ADP(3-) [cytosol] + hydron [cytosol] + phosphate [cytosol] + L-threonine zwitterion [cytosol]
   Genes: ELIBEJHI_00380 and ELIBEJHI_00381 and ELIBEJHI_00374 and ELIBEJHI_00379 and ELIBEJHI_00382

124. L-threonine  via sodium symport (periplasm)
   sodium(1+) [periplasm] + L-threonine zwitterion [periplasm] => sodium(1+) [cytosol] + L-threonine zwitterion [cytosol]
   Genes: ELIBEJHI_00725

125. L-threonine reversible transport via proton symport (periplasm)
   hydron [periplasm] + L-threonine zwitterion [periplasm] => hydron [cytosol] + L-threonine zwitterion [cytosol]
   Genes: ELIBEJHI_00700

126. Orotate transport via proton symport (2 H) (periplasm)
   2 hydron [periplasm] + orotate [periplasm] => 2 hydron [cytosol] + orotate [cytosol]
   Genes: ELIBEJHI_00272

127. D-Malate transport via proton symport (2 H) (periplasm)
   2 hydron [periplasm] + (R)-malate(2-) [periplasm] => 2 hydron [cytosol] + (R)-malate(2-) [cytosol]
   Genes: ELIBEJHI_00272

128. choline transport via proton symport (periplasm)
   choline [periplasm] + hydron [periplasm] => choline [cytosol] + hydron [cytosol]
   Genes: ELIBEJHI_04407 or ELIBEJHI_02195

129. choline transport via proton antiport (periplasm)
   choline [cytosol] + hydron [periplasm] => choline [periplasm] + hydron [cytosol]
   Genes: ELIBEJHI_03098

130. choline transport via ABC system (periplasm)
   ATP(4-) [cytosol] + choline [periplasm] + H2O [cytosol] => ADP(3-) [cytosol] + choline [cytosol] + hydron [cytosol] + phosphate [cytosol]
   Genes: ELIBEJHI_01700 and ELIBEJHI_01701 and ELIBEJHI_01698 and ELIBEJHI_01699

131. Fructoselysine transport via proton symport (periplasm)
   fructosyllysine(1+) [periplasm] + hydron [periplasm] => fructosyllysine(1+) [cytosol] + hydron [cytosol]
   Genes: ELIBEJHI_00462

132. psicoselysine transport via proton symport (periplasm)
   hydron [periplasm] + psicosyllysine(1+) [periplasm] => hydron [cytosol] + psicosyllysine(1+) [cytosol]
   Genes: ELIBEJHI_00462

133. L-phenylalanine transport out (periplasm)
   L-phenylalanine zwitterion [cytosol] => L-phenylalanine zwitterion [periplasm]
   Genes: ELIBEJHI_02633

134. L-tyrosine transport out (periplasm)
   L-tyrosine [cytosol] => L-tyrosine [periplasm]
   Genes: ELIBEJHI_02633

135. L-tryptophan transport out (periplasm)
   L-tryptophan zwitterion [cytosol] => L-tryptophan zwitterion [periplasm]
   Genes: ELIBEJHI_02633

136. taurine transport via ABC system (periplasm), EC 3.6.3.36
   ATP(4-) [cytosol] + H2O [cytosol] + taurine [periplasm] => ADP(3-) [cytosol] + hydron [cytosol] + phosphate [cytosol] + taurine [cytosol]
   Genes: ELIBEJHI_04348 and ELIBEJHI_04346 and ELIBEJHI_04347

137. NMN transport via NMN glycohydrolase (periplasm), EC 3.2.2.14
   H2O [cytosol] + NMN(-) [periplasm] => hydron [cytosol] + nicotinamide [cytosol] + D-ribofuranose 5-phosphate(2-) [cytosol]

138. thiamine transport via ABC system (periplasm)
   ATP(4-) [cytosol] + H2O [cytosol] + thiamine(1+) [periplasm] => ADP(3-) [cytosol] + hydron [cytosol] + phosphate [cytosol] + thiamine(1+) [cytosol]
   Genes: ELIBEJHI_04691 and ELIBEJHI_04689 and ELIBEJHI_04690

139. trehalose transport via PEP:Pyr PTS (periplasm), EC 2.7.1.69
   phosphonatoenolpyruvate [cytosol] + alpha,alpha-trehalose [periplasm] => pyruvate [cytosol] + alpha,alpha-trehalose 6-phosphate(2-) [cytosol]
   Genes: ELIBEJHI_01414 and ELIBEJHI_04902 and ELIBEJHI_01415 and ELIBEJHI_01416

140. D-xylose transport via ABC system (periplasm)
   ATP(4-) [cytosol] + H2O [cytosol] + D-xylopyranose [periplasm] => ADP(3-) [cytosol] + hydron [cytosol] + phosphate [cytosol] + D-xylopyranose [cytosol]
   Genes: ELIBEJHI_00223 and ELIBEJHI_00225 and ELIBEJHI_00224

141. Cob(1)alamin transport via ABC system (periplasm), EC 3.6.3.33
   ATP(4-) [cytosol] + cob(I)alamin(1-) [periplasm] + H2O [cytosol] => ADP(3-) [cytosol] + cob(I)alamin(1-) [cytosol] + hydron [cytosol] + phosphate [cytosol]
   Genes: ELIBEJHI_02289 and ELIBEJHI_04602 and ELIBEJHI_02287

142. N-Acetyl-D-glucosamine transport via PEP:Pyr PTS  (periplasm)
   N-acetyl-D-glucosamine [periplasm] + phosphonatoenolpyruvate [cytosol] => N-acetyl-D-glucosamine 6-phosphate(2-) [cytosol] + pyruvate [cytosol]
   Genes: (ELIBEJHI_01415 and ELIBEJHI_01414 and ELIBEJHI_01416 and ELIBEJHI_03223) or (ELIBEJHI_01416 and ELIBEJHI_01415 and ELIBEJHI_04050)

143. N-acetyl-D-mannosamine transport via PTS  (periplasm)
   N-acetyl-D-mannosamine [periplasm] + phosphonatoenolpyruvate [cytosol] => N-acetyl-D-mannopyranosamine 6-phosphate(2-) [cytosol] + pyruvate [cytosol]
   Genes: ELIBEJHI_01416 and ELIBEJHI_02177 and ELIBEJHI_01415 and ELIBEJHI_02178 and ELIBEJHI_02176

144. M-diaminopimelic acid ABC transport (periplasm)
   meso-2,6-diaminopimelic acid dizwitterion [periplasm] + ATP(4-) [cytosol] + H2O [cytosol] => meso-2,6-diaminopimelic acid dizwitterion [cytosol] + ADP(3-) [cytosol] + hydron [cytosol] + phosphate [cytosol]

145. Na+/Acetate symport (periplasm)
   acetate [periplasm] + sodium(1+) [periplasm] => acetate [cytosol] + sodium(1+) [cytosol]
   Genes: ELIBEJHI_05078

146. Dihydroxyacetone transport via facilitated diffusion (periplasm)
   dihydroxyacetone [periplasm] <=> dihydroxyacetone [cytosol]

147. L-aspartate transport via ABC system (periplasm), EC 3.6.3.21
   L-aspartate(1-) [periplasm] + ATP(4-) [cytosol] + H2O [cytosol] => ADP(3-) [cytosol] + L-aspartate(1-) [cytosol] + hydron [cytosol] + phosphate [cytosol]
   Genes: ELIBEJHI_04070 and ELIBEJHI_04072 and ELIBEJHI_04069 and ELIBEJHI_04071

148. Hypoxanthine transport (periplasm)
   hypoxanthine [periplasm] <=> hypoxanthine [cytosol]
   Genes: ELIBEJHI_05081 or ELIBEJHI_00926

149. Nicotinic acid uptake (periplasm)
   nicotinate [periplasm] => nicotinate [cytosol]

150. Carnitine/butyrobetaine antiporter (periplasm)
   (R)-carnitine [periplasm] + 4-(trimethylammonio)butanoate [cytosol] => (R)-carnitine [cytosol] + 4-(trimethylammonio)butanoate [periplasm]
   Genes: ELIBEJHI_04718

151. D-fructose transport via PEP:Pyr PTS (periplasm)
   beta-D-fructofuranose [periplasm] + phosphonatoenolpyruvate [cytosol] => beta-D-fructofuranose 1-phosphate(2-) [cytosol] + pyruvate [cytosol]
   Genes: ELIBEJHI_01416 and ELIBEJHI_01657 and ELIBEJHI_01655 and ELIBEJHI_01415

152. D-sorbitol transport via PEP:Pyr PTS (periplasm)
   phosphonatoenolpyruvate [cytosol] + D-glucitol [periplasm] => pyruvate [cytosol] + D-glucitol 6-phosphate(2-) [cytosol]
   Genes: ELIBEJHI_01415 and ELIBEJHI_01130 and ELIBEJHI_01131 and ELIBEJHI_01133 and ELIBEJHI_01416

153. butanesulfonate transport via ABC system (periplasm)
   ATP(4-) [cytosol] + butane-1-sulfonate [periplasm] + H2O [cytosol] => ADP(3-) [cytosol] + butane-1-sulfonate [cytosol] + hydron [cytosol] + phosphate [cytosol]
   Genes: (ELIBEJHI_03736 and ELIBEJHI_03737 and ELIBEJHI_03734) or (ELIBEJHI_04347 and ELIBEJHI_04348 and ELIBEJHI_04346)

154. ethanesulfonate transport via ABC system (periplasm)
   ATP(4-) [cytosol] + ethanesulfonate [periplasm] + H2O [cytosol] => ADP(3-) [cytosol] + ethanesulfonate [cytosol] + hydron [cytosol] + phosphate [cytosol]
   Genes: ELIBEJHI_03736 and ELIBEJHI_03737 and ELIBEJHI_03734

155. sulfoacetate transport via ABC system (periplasm)
   ATP(4-) [cytosol] + H2O [cytosol] + sulfonatoacetate [periplasm] => ADP(3-) [cytosol] + hydron [cytosol] + phosphate [cytosol] + sulfonatoacetate [cytosol]
   Genes: ELIBEJHI_03736 and ELIBEJHI_03737 and ELIBEJHI_03734

156. protoheme transport via ABC system (periplasm), EC 3.6.3.41
   ATP(4-) [cytosol] + H2O [cytosol] + ferroheme b(2-) [cytosol] => ADP(3-) [cytosol] + hydron [cytosol] + ferroheme b(2-) [periplasm] + phosphate [cytosol]
   Genes: ELIBEJHI_01627 and ELIBEJHI_01626 and ELIBEJHI_01628 and ELIBEJHI_01625 and ELIBEJHI_01624

157. L-methionine S-oxide transport via ABC system (periplasm)
   ATP(4-) [cytosol] + H2O [cytosol] + L-methionine (S)-S-oxide [periplasm] => ADP(3-) [cytosol] + hydron [cytosol] + L-methionine (S)-S-oxide [cytosol] + phosphate [cytosol]

158. isethionate transport via ABC system (periplasm)
   ATP(4-) [cytosol] + H2O [cytosol] + isethionate [periplasm] => ADP(3-) [cytosol] + hydron [cytosol] + isethionate [cytosol] + phosphate [cytosol]
   Genes: (ELIBEJHI_04348 and ELIBEJHI_04347 and ELIBEJHI_04346) or (ELIBEJHI_03737 and ELIBEJHI_03736 and ELIBEJHI_03734)